Pathway: Metabolic pathways - Bacteroides thetaiotaomicron VPI-5482 (part 6 of 6)
KEGG pathway bth01100
Organism: Bacteroides thetaiotaomicron VPI-5482 (Prokaryotes > Bacteria > Bacteroidota > Bacteroides)
The steps and any description are KEGG's general ones. This genome's genes are matched to them by orthology.

## Further reactions
  D-Tagatose 6-phosphate <=> D-Tagatose 1,6-bisphosphate. CTP + D-Tagatose 6-phosphate <=> CDP + D-Tagatose 1,6-bisphosphate (R03237, EC 2.7.1.11). Catalysed by 6-phosphofructokinase 1: BT_1102, BT_2062.
  D-Tagatose 6-phosphate <=> D-Tagatose 1,6-bisphosphate. UTP + D-Tagatose 6-phosphate <=> UDP + D-Tagatose 1,6-bisphosphate (R03238, EC 2.7.1.11). Catalysed by 6-phosphofructokinase 1: BT_1102, BT_2062.
  D-Tagatose 6-phosphate <=> D-Tagatose 1,6-bisphosphate. ITP + D-Tagatose 6-phosphate <=> IDP + D-Tagatose 1,6-bisphosphate (R03239, EC 2.7.1.11). Catalysed by 6-phosphofructokinase 1: BT_1102, BT_2062.
  myo-Inositol 4-phosphate <=> myo-Inositol. myo-Inositol 4-phosphate + H2O <=> myo-Inositol + Orthophosphate (R01186, EC 3.1.3.25). Catalysed by myo-inositol-1(or 4)-monophosphatase: BT_2801.
  N-Carbamoylputrescine <=> Putrescine. N-Carbamoylputrescine + H2O <=> Putrescine + CO2 + Ammonia (R01152, EC 3.5.1.53). Catalysed by N-carbamoylputrescine amidase: BT_0875.
  Putrescine <=> N-Acetylputrescine. Acetyl-CoA + Putrescine <=> CoA + N-Acetylputrescine (R01154, EC 2.3.1.57). Catalysed by diamine N-acetyltransferase: BT_1079.
  Agmatine <=> N1-[(S)-3-amino-3-carboxypropyl]agmatine. N1-[(S)-3-amino-3-carboxypropyl]agmatine + NADP+ + H2O <=> Agmatine + L-Aspartate 4-semialdehyde + NADPH + H+ (R13291, EC 1.5.1.55). Catalysed by carboxyaminopropylagmatine dehydrogenase: BT_4612.
  N1-[(S)-3-amino-3-carboxypropyl]agmatine <=> N1-(3-Aminopropyl)agmatine. N1-[(S)-3-amino-3-carboxypropyl]agmatine <=> N1-(3-Aminopropyl)agmatine + CO2 (R13284, EC 4.1.1.127). Catalysed by carboxyaminopropylagmatine decarboxylase: BT_0674.
  L-Glutamate 5-semialdehyde <=> L-Glutamate. L-Glutamate 5-semialdehyde + NAD+ + H2O <=> L-Glutamate + NADH + H+ (R00245, EC 1.2.1.88). Catalysed by RHH-type transcriptional regulator, proline utilization regulon repressor / proline dehydrogenase / delta 1-pyrroline-5-carboxylate dehydrogenase: BT_3115.
  3'-Phosphoadenylyl sulfate <=> Adenylyl sulfate. 3'-Phosphoadenylyl sulfate + H2O <=> Adenylyl sulfate + Orthophosphate (R00508, EC 3.1.3.7). Catalysed by 3'(2'), 5'-bisphosphate nucleotidase: BT_0411; bifunctional oligoribonuclease and PAP phosphatase NrnA: BT_3948.
  Galactitol <=> Galactitol 1-phosphate. Galactitol + Protein N(pi)-phospho-L-histidine <=> Galactitol 1-phosphate + Protein histidine (R05570, EC 2.7.1.200). Catalysed by galactitol PTS system EIIC component: BT_4107.
  D-Galactose <=> D-Tagatose (R13545, EC 5.3.1.4). Catalysed by L-arabinose isomerase: BT_0351, BT_2909.
  Arabinan <=> L-Arabinose. Arabinan + H2O <=> Arabinan + L-Arabinose (R01762, EC 3.2.1.55). Catalysed by alpha-L-arabinofuranosidase: BT_0348.
  Lactose <=> alpha-D-Glucose + D-Galactose. Lactose + H2O <=> alpha-D-Glucose + D-Galactose (R01678, EC 3.2.1.23). Catalysed by beta-galactosidase: BT_0461, BT_0757, BT_0983, BT_0993, BT_1626, BT_2191, BT_2969, BT_3179, BT_3293, BT_3340, BT_4050, BT_4241, BT_4667, BT_4684.
  Raffinose <=> Sucrose. Raffinose + H2O <=> D-Galactose + Sucrose (R01103, EC 3.2.1.22). Catalysed by alpha-galactosidase: BT_2851, BT_3065, BT_3131, BT_3133, BT_3592.
  Raffinose <=> Melibiose. Raffinose + H2O <=> Melibiose + D-Fructose (R02410, EC 3.2.1.26). Catalysed by beta-fructofuranosidase: BT_1760.
  Melibiose <=> D-Glucose. Melibiose + H2O <=> D-Galactose + D-Glucose (R01101, EC 3.2.1.22). Catalysed by alpha-galactosidase: BT_2851, BT_3065, BT_3131, BT_3133, BT_3592.
  Stachyose <=> D-Gal alpha 1->6D-Gal alpha 1->6D-Glucose. Stachyose + H2O <=> D-Gal alpha 1->6D-Gal alpha 1->6D-Glucose + D-Fructose (R03635, EC 3.2.1.26). Catalysed by beta-fructofuranosidase: BT_1760.
  D-Gal alpha 1->6D-Gal alpha 1->6D-Glucose <=> D-Galactose. D-Gal alpha 1->6D-Gal alpha 1->6D-Glucose + H2O <=> D-Galactose + Melibiose (R05549, EC 3.2.1.22). Catalysed by alpha-galactosidase: BT_2851, BT_3065, BT_3131, BT_3133, BT_3592.
  Raffinose <=> Stachyose. Stachyose + H2O <=> Raffinose + D-Galactose (R03634, EC 3.2.1.22). Catalysed by alpha-galactosidase: BT_2851, BT_3065, BT_3131, BT_3133, BT_3592.
  sn-Glycerol 3-phosphate <=> Glycerone phosphate. sn-Glycerol 3-phosphate + NAD+ <=> Glycerone phosphate + NADH + H+ (R00842, EC 1.1.1.94). Catalysed by glycerol-3-phosphate dehydrogenase (NAD(P)+): BT_2123.
  sn-Glycerol 3-phosphate <=> Glycerone phosphate. sn-Glycerol 3-phosphate + NADP+ <=> Glycerone phosphate + NADPH + H+ (R00844, EC 1.1.1.94). Catalysed by glycerol-3-phosphate dehydrogenase (NAD(P)+): BT_2123.
  N-Acetyl-D-glucosamine 6-phosphate <=> D-Glucosamine 6-phosphate. N-Acetyl-D-glucosamine 6-phosphate + H2O <=> D-Glucosamine 6-phosphate + Acetate (R02059, EC 3.5.1.25). Catalysed by N-acetylglucosamine-6-phosphate deacetylase: BT_0675, BT_0676, BT_3588.
  N-Acetyl-D-glucosamine 6-phosphate <=> N-Acetylmuramic acid 6-phosphate. (R)-Lactate + N-Acetyl-D-glucosamine 6-phosphate <=> N-Acetylmuramic acid 6-phosphate + H2O (R08555, EC 4.2.1.126). Catalysed by N-acetylmuramic acid 6-phosphate etherase: BT_0133.
  Ethylene glycol <=> Glycolaldehyde. Ethylene glycol + NAD+ <=> Glycolaldehyde + NADH + H+ (R01781, EC 1.1.1.77). Catalysed by lactaldehyde reductase: BT_3767.
  Lactosylceramide <=> Globotriaosylceramide. H2O + Globotriaosylceramide <=> D-Galactose + Lactosylceramide (R05961, EC 3.2.1.22). Catalysed by alpha-galactosidase: BT_2851, BT_3065, BT_3131, BT_3133, BT_3592.
  Globotriaosylceramide <=> Globoside. H2O + Globoside <=> N-Acetyl-D-galactosamine + Globotriaosylceramide (R05963, EC 3.2.1.52). Catalysed by hexosaminidase: BT_0459, BT_0460, BT_0506, BT_1051, BT_1627, BT_2459, BT_3178, BT_3598, BT_3868, BT_4337, BT_4394, BT_4681.
  GM3 <=> GM2. GM2 + H2O <=> GM3 + N-Acetyl-D-galactosamine (R06004, EC 3.2.1.52). Catalysed by hexosaminidase: BT_0459, BT_0460, BT_0506, BT_1051, BT_1627, BT_2459, BT_3178, BT_3598, BT_3868, BT_4337, BT_4394, BT_4681.
  5-Dehydro-4-deoxy-D-glucuronate <=> (4S)-4,6-Dihydroxy-2,5-dioxohexanoate (R04383, EC 5.3.1.17). Catalysed by 4-deoxy-L-threo-5-hexosulose-uronate ketol-isomerase: BT_3231, BT_4106.
  4-Deoxy-L-threo-hex-4-enopyranuronate <=> 5-Dehydro-4-deoxy-D-glucuronate (R13196, EC 4.2.99.25). Catalysed by unsaturated pyranuronate lyase: BT_3081.
  Phosphatidylglycerophosphate <=> Phosphatidylglycerol. Phosphatidylglycerophosphate + H2O <=> Phosphatidylglycerol + Orthophosphate (R02029, EC 3.1.3.27). Catalysed by phosphatidylglycerophosphatase A: BT_1525.
  Cardiolipin <=> Phosphatidylglycerol. 2 Phosphatidylglycerol <=> Cardiolipin + Glycerol (R07390, EC 2.7.8.-). Catalysed by cardiolipin synthase A/B: BT_2046, BT_2382, BT_3978.
  D-Glucose 6-phosphate <=> D-Glucose. ATP + D-Glucose <=> ADP + D-Glucose 6-phosphate (R00299, EC 2.7.1.1, 2.7.1.2). Catalysed by hexokinase: BT_2430; glucokinase: BT_2493, BT_3600, BT_4654.
  D-Glucose 6-phosphate <=> D-Fructose 6-phosphate (R00771, EC 5.3.1.9). Catalysed by glucose-6-phosphate isomerase: BT_2124.
  D-Glucose 6-phosphate <=> 1D-myo-Inositol 3-phosphate (R07324, EC 5.5.1.4). Catalysed by myo-inositol-1-phosphate synthase: BT_1526.
  Lactosylceramide <=> Glucosylceramide. Lactosylceramide + H2O <=> Glucosylceramide + D-Galactose (R03355, EC 3.2.1.23). Catalysed by beta-galactosidase: BT_0461, BT_0757, BT_0983, BT_0993, BT_1626, BT_2191, BT_2969, BT_3179, BT_3293, BT_3340, BT_4050, BT_4241, BT_4667, BT_4684.
  Lactosylceramide sulfate <=> Gangliotriaosylceramide-II3 sulfate. Gangliotriaosylceramide-II3 sulfate + H2O <=> Lactosylceramide sulfate + N-Acetyl-D-galactosamine (R12963, EC 3.2.1.52). Catalysed by hexosaminidase: BT_0459, BT_0460, BT_0506, BT_1051, BT_1627, BT_2459, BT_3178, BT_3598, BT_3868, BT_4337, BT_4394, BT_4681.
  Cys-Gly <=> Glycine + L-Cysteine. Cys-Gly + H2O <=> L-Cysteine + Glycine (R00899, EC 3.4.13.-). Catalysed by dipeptidase D: BT_1615, BT_4045.
  R-S-Cysteinylglycine <=> S-Substituted L-cysteine. R-S-Cysteinylglycine + H2O <=> S-Substituted L-cysteine + Glycine (R04951, EC 3.4.13.-). Catalysed by dipeptidase D: BT_1615, BT_4045.
  Glutathione disulfide <=> Glutathione. Hydrogen peroxide + 2 Glutathione <=> Glutathione disulfide + 2 H2O (R00274, EC 1.11.1.9). Catalysed by glutathione peroxidase: BT_3971.
  L-Fucose <=> L-Fuculose (R03163, EC 5.3.1.25, 5.3.1.3). Catalysed by L-fucose/D-arabinose isomerase: BT_1273.
  Nitroalkane <=> Nitrite. Ethylnitronate + Oxygen + Reduced FMN <=> Acetaldehyde + Nitrite + FMN + H2O (R00025, EC 1.13.12.16). Catalysed by nitronate monooxygenase: BT_1886.
  4-Hydroxy-2-oxoglutarate <=> Glyoxylate. 4-Hydroxy-2-oxoglutarate <=> Pyruvate + Glyoxylate (R00470, EC 4.1.3.42). Catalysed by 2-dehydro-3-deoxyphosphogluconate aldolase / (4S)-4-hydroxy-2-oxoglutarate aldolase: BT_0489.
  L-Asparagine <=> L-Aspartate. ATP + L-Aspartate + Ammonia <=> AMP + Diphosphate + L-Asparagine (R00483, EC 6.3.1.1). Catalysed by aspartate--ammonia ligase: BT_2129.
  L-Asparagine <=> L-Aspartate. L-Asparagine + H2O <=> L-Aspartate + Ammonia (R00485, EC 3.5.1.1). Catalysed by L-asparaginase: BT_0526, BT_2404, BT_2757.
  L-Asparagine <=> L-Aspartate. ATP + L-Aspartate + L-Glutamine + H2O <=> AMP + Diphosphate + L-Asparagine + L-Glutamate (R00578, EC 6.3.5.4). Catalysed by asparagine synthase (glutamine-hydrolysing): BT_0551.
  ITP <=> IMP. ITP + H2O <=> IMP + Diphosphate (R00720, EC 3.6.1.66). Catalysed by XTP/dITP diphosphohydrolase: BT_3128.
  ITP <=> IDP. ATP + IDP <=> ADP + ITP (R00722, EC 2.7.4.6). Catalysed by nucleoside-diphosphate kinase: BT_3925.
  Dolichyl phosphate D-mannose <=> GDP-mannose + Dolichyl phosphate. GDP-mannose + Dolichyl phosphate <=> GDP + Dolichyl phosphate D-mannose (R01009, EC 2.4.1.83). Catalysed by dolichol-phosphate mannosyltransferase: BT_0251.
  D-Ribose <=> D-Ribose 5-phosphate. ATP + D-Ribose <=> ADP + D-Ribose 5-phosphate (R01051, EC 2.7.1.15). Catalysed by ribokinase: BT_2803, BT_2804.
  Butanoylphosphate <=> Butanoyl-CoA. Butanoyl-CoA + Orthophosphate <=> CoA + Butanoylphosphate (R01174, EC 2.3.1.19). Catalysed by phosphate butyryltransferase: BT_2551.
  O-Acetyl-L-homoserine <=> L-Homocysteine. O-Acetyl-L-homoserine + Hydrogen sulfide <=> L-Homocysteine + Acetate (R01287, EC 2.5.1.49). Catalysed by O-acetylhomoserine (thiol)-lyase: BT_1923, BT_2387.
  2-Oxosuccinamate <=> Oxaloacetate. 2-Oxosuccinamate + H2O <=> Oxaloacetate + Ammonia (R00348, EC 3.5.1.3). Catalysed by omega-amidase: BT_0259.
  Acyl-[acyl-carrier protein] <=> trans-2,3-Dehydroacyl-[acyl-carrier protein]. Acyl-[acyl-carrier protein] + NADP+ <=> trans-2,3-Dehydroacyl-[acyl-carrier protein] + NADPH + H+ (R01404, EC 1.3.1.10). Catalysed by enoyl-[acyl-carrier protein] reductase I: BT_4188.
  D-Xylose <=> D-Xylulose (R01432, EC 5.3.1.5). Catalysed by xylose isomerase: BT_0793.
  Cob(I)alamin <=> Cobamide coenzyme. ATP + Cob(I)alamin <=> Triphosphate + Cobamide coenzyme (R01492, EC 2.5.1.17). Catalysed by cob(I)alamin adenosyltransferase: BT_2760.
  Deoxycytidine <=> dCMP. dCMP + H2O <=> Deoxycytidine + Orthophosphate (R01664, EC 3.1.3.5). Catalysed by 5'-nucleotidase: BT_2440; 5'/3'-nucleotidase: BT_4003.
  Butanoylphosphate <=> Butanoic acid. ATP + Butanoic acid <=> ADP + Butanoylphosphate (R01688, EC 2.7.2.7). Catalysed by butyrate kinase: BT_2552.
  Pyridoxal <=> Pyridoxamine. Pyridoxamine + H2O + Oxygen <=> Pyridoxal + Ammonia + Hydrogen peroxide (R01710, EC 1.4.3.5). Catalysed by pyridoxamine 5'-phosphate oxidase: BT_1577.
  Pyridoxal <=> Pyridoxine. Pyridoxine + Oxygen <=> Pyridoxal + Hydrogen peroxide (R01711, EC 1.4.3.5). Catalysed by pyridoxamine 5'-phosphate oxidase: BT_1577.
  (R)-S-Lactoylglutathione <=> (R)-Lactate. (R)-S-Lactoylglutathione + H2O <=> Glutathione + (R)-Lactate (R01736, EC 3.1.2.6). Catalysed by hydroxyacylglutathione hydrolase: BT_1146.
  O-Acetyl-L-homoserine <=> L-Homoserine. Acetyl-CoA + L-Homoserine <=> CoA + O-Acetyl-L-homoserine (R01776, EC 2.3.1.31). Catalysed by homoserine O-succinyltransferase/O-acetyltransferase: BT_2413.
  D-Glucosamine <=> D-Glucosamine 6-phosphate. ATP + D-Glucosamine <=> ADP + D-Glucosamine 6-phosphate (R01961, EC 2.7.1.1). Catalysed by hexokinase: BT_2430.
  O-Acetyl-L-homoserine <=> L-Homocysteine. O-Acetyl-L-homoserine + Thiosulfate + Thioredoxin + H+ <=> L-Homocysteine + Sulfite + Thioredoxin disulfide + Acetate (R02026). Catalysed by O-acetylhomoserine (thiol)-lyase: BT_1923, BT_2387.
  5alpha-Pregnane-3,20-dione <=> Progesterone. 5alpha-Pregnane-3,20-dione + NADP+ <=> Progesterone + NADPH + H+ (R02208, EC 1.3.1.22). Catalysed by 3-oxo-5-alpha-steroid 4-dehydrogenase 1: BT_2068.
  Propane-1,2-diol <=> (S)-Lactaldehyde. Propane-1,2-diol + NAD+ <=> (S)-Lactaldehyde + NADH + H+ (R02257, EC 1.1.1.77). Catalysed by lactaldehyde reductase: BT_3767.
  Nicotinamide-beta-riboside <=> Nicotinamide. Nicotinamide-beta-riboside + Orthophosphate <=> Nicotinamide + alpha-D-Ribose 1-phosphate (R02294, EC 2.4.2.1). Catalysed by purine-nucleoside phosphorylase: BT_1881.
  Nicotinamide-beta-riboside <=> Nicotinamide D-ribonucleotide. Nicotinamide D-ribonucleotide + H2O <=> Nicotinamide-beta-riboside + Orthophosphate (R02323, EC 3.1.3.5). Catalysed by 5'-nucleotidase: BT_2440; 5'/3'-nucleotidase: BT_4003.
  Nicotinamide D-ribonucleotide <=> NAD+. NAD+ + H2O <=> AMP + Nicotinamide D-ribonucleotide (R00103, EC 3.6.1.22). Catalysed by NAD+ diphosphatase: BT_1544.
  Nicotinamide D-ribonucleotide <=> NAD+. ATP + Nicotinamide D-ribonucleotide <=> Diphosphate + NAD+ (R00137, EC 2.7.7.18). Catalysed by nicotinate-nucleotide adenylyltransferase: BT_2011.
  L-Rhamnose <=> L-Rhamnulose (R02437, EC 5.3.1.14). Catalysed by L-rhamnose isomerase: BT_3764.
  L-Rhamnulose <=> L-Rhamnulose 1-phosphate. ATP + L-Rhamnulose <=> ADP + L-Rhamnulose 1-phosphate (R03014, EC 2.7.1.5). Catalysed by rhamnulokinase: BT_1275, BT_3763.
  L-Rhamnulose 1-phosphate <=> Glycerone phosphate. L-Rhamnulose 1-phosphate <=> Glycerone phosphate + (S)-Lactaldehyde (R02263, EC 4.1.2.19). Catalysed by rhamnulose-1-phosphate aldolase: BT_3766.
  Deoxycytidine <=> Deoxyuridine. Deoxycytidine + H2O <=> Deoxyuridine + Ammonia (R02485, EC 3.5.4.5). Catalysed by cytidine deaminase: BT_1539.
  Deoxyuridine <=> dUMP. ATP + Deoxyuridine <=> ADP + dUMP (R02099, EC 2.7.1.21). Catalysed by thymidine kinase: BT_2275.
  Deoxyuridine <=> dUMP. dUMP + H2O <=> Deoxyuridine + Orthophosphate (R02102, EC 3.1.3.5). Catalysed by 5'-nucleotidase: BT_2440; 5'/3'-nucleotidase: BT_4003.
  Deoxyuridine <=> Uracil. Deoxyuridine + Orthophosphate <=> Uracil + 2-Deoxy-D-ribose 1-phosphate (R02484, EC 2.4.2.3, 2.4.2.1). Catalysed by uridine phosphorylase: BT_4554; purine-nucleoside phosphorylase: BT_1881.
  (R)-S-Lactoylglutathione <=> Methylglyoxal. (R)-S-Lactoylglutathione <=> Glutathione + Methylglyoxal (R02530, EC 4.4.1.5). Catalysed by lactoylglutathione lyase: BT_1580.
  beta-D-Fructose 6-phosphate <=> alpha-D-Glucose 6-phosphate. alpha-D-Glucose 6-phosphate <=> beta-D-Fructose 6-phosphate (R02740, EC 5.3.1.9). Catalysed by glucose-6-phosphate isomerase: BT_2124.
  2-Deoxy-D-ribose 5-phosphate <=> D-Glyceraldehyde 3-phosphate. 2-Deoxy-D-ribose 5-phosphate <=> D-Glyceraldehyde 3-phosphate + Acetaldehyde (R01066, EC 4.1.2.4). Catalysed by deoxyribose-phosphate aldolase: BT_3263, BT_4425.
  2-Deoxy-D-ribose 5-phosphate <=> Deoxyribose. 2-Deoxy-D-ribose 5-phosphate + ADP <=> Deoxyribose + ATP (R02750, EC 2.7.1.15). Catalysed by ribokinase: BT_2803, BT_2804.
  3-Oxoacyl-[acyl-carrier protein] <=> (3R)-3-Hydroxyacyl-[acyl-carrier protein]. (3R)-3-Hydroxyacyl-[acyl-carrier protein] + NADP+ <=> 3-Oxoacyl-[acyl-carrier protein] + NADPH + H+ (R02767, EC 1.1.1.100). Catalysed by 3-oxoacyl-[acyl-carrier protein] reductase: BT_3771.
  (3R)-3-Hydroxyacyl-[acyl-carrier protein] <=> trans-2,3-Dehydroacyl-[acyl-carrier protein]. (3R)-3-Hydroxyacyl-[acyl-carrier protein] <=> trans-2,3-Dehydroacyl-[acyl-carrier protein] + H2O (R10208, EC 4.2.1.59). Catalysed by UDP-3-O-[3-hydroxymyristoyl] N-acetylglucosamine deacetylase / 3-hydroxyacyl-[acyl-carrier-protein] dehydratase: BT_4206.
  UDP-N-acetylmuramoyl-L-alanine <=> UDP-N-acetylmuramoyl-L-alanyl-D-glutamate. ATP + UDP-N-acetylmuramoyl-L-alanine + D-Glutamate <=> ADP + Orthophosphate + UDP-N-acetylmuramoyl-L-alanyl-D-glutamate (R02783, EC 6.3.2.9). Catalysed by UDP-N-acetylmuramoylalanine--D-glutamate ligase: BT_3450.
  UDP-N-acetylmuramoyl-L-alanyl-gamma-D-glutamyl-L-lysine <=> UDPMurNAc(oyl-L-Ala-D-gamma-Glu-L-Lys-D-Ala-D-Ala). ATP + UDP-N-acetylmuramoyl-L-alanyl-gamma-D-glutamyl-L-lysine + D-Alanyl-D-alanine <=> ADP + Orthophosphate + UDPMurNAc(oyl-L-Ala-D-gamma-Glu-L-Lys-D-Ala-D-Ala) (R04573, EC 6.3.2.10). Catalysed by Alr-MurF fusion protein: BT_4101; UDP-N-acetylmuramoyl-tripeptide--D-alanyl-D-alanine ligase: BT_3644.
  UDPMurNAc(oyl-L-Ala-D-gamma-Glu-L-Lys-D-Ala-D-Ala) <=> MurAc(oyl-L-Ala-D-gamma-Glu-L-Lys-D-Ala-D-Ala)-diphospho-undecaprenol. UDPMurNAc(oyl-L-Ala-D-gamma-Glu-L-Lys-D-Ala-D-Ala) + di-trans,poly-cis-Undecaprenyl phosphate <=> UMP + MurAc(oyl-L-Ala-D-gamma-Glu-L-Lys-D-Ala-D-Ala)-diphospho-undecaprenol (R05629, EC 2.7.8.13). Catalysed by phospho-N-acetylmuramoyl-pentapeptide-transferase: BT_3451.
  MurAc(oyl-L-Ala-D-gamma-Glu-L-Lys-D-Ala-D-Ala)-diphospho-undecaprenol <=> Undecaprenyl-diphospho-N-acetylmuramoyl-(N-acetylglucosamine)-L-alanyl-gamma-D-glutamyl-L-lysyl-D-alanyl-D-alanine. MurAc(oyl-L-Ala-D-gamma-Glu-L-Lys-D-Ala-D-Ala)-diphospho-undecaprenol + UDP-N-acetyl-alpha-D-glucosamine <=> Undecaprenyl-diphospho-N-acetylmuramoyl-(N-acetylglucosamine)-L-alanyl-gamma-D-glutamyl-L-lysyl-D-alanyl-D-alanine + UDP (R05662, EC 2.4.1.227). Catalysed by UDP-N-acetylglucosamine--N-acetylmuramyl-(pentapeptide) pyrophosphoryl-undecaprenol N-acetylglucosamine transferase: BT_3448.
  XTP <=> Xanthosine 5'-phosphate. XTP + H2O <=> Xanthosine 5'-phosphate + Diphosphate (R02720, EC 3.6.1.66). Catalysed by XTP/dITP diphosphohydrolase: BT_3128.
  Pantetheine <=> Pantetheine 4'-phosphate. ATP + Pantetheine <=> ADP + Pantetheine 4'-phosphate (R02971, EC 2.7.1.33). Catalysed by type III pantothenate kinase: BT_4366.
  UDP-N-acetylmuramoyl-L-alanine <=> UDP-N-acetylmuramate. ATP + UDP-N-acetylmuramate + L-Alanine <=> ADP + Orthophosphate + UDP-N-acetylmuramoyl-L-alanine (R03193, EC 6.3.2.8). Catalysed by UDP-N-acetylmuramate--alanine ligase: BT_3447.
  2-Carboxy-2,5-dihydro-5-oxofuran-2-acetate <=> 2-Oxo-2,3-dihydrofuran-5-acetate. 2-Carboxy-2,5-dihydro-5-oxofuran-2-acetate <=> 2-Oxo-2,3-dihydrofuran-5-acetate + CO2 (R03470, EC 4.1.1.44). Catalysed by 4-carboxymuconolactone decarboxylase: BT_1393.
  2',3'-Cyclic AMP <=> 3'-AMP. 2',3'-Cyclic AMP + H2O <=> 3'-AMP (R03537, EC 3.1.4.16). Catalysed by 2',3'-cyclic-nucleotide 2'-phosphodiesterase / 3'-nucleotidase: BT_1236.
  3'-AMP <=> Adenosine. 3'-AMP + H2O <=> Adenosine + Orthophosphate (R01562, EC 3.1.3.6). Catalysed by 2',3'-cyclic-nucleotide 2'-phosphodiesterase / 3'-nucleotidase: BT_1236; 5'/3'-nucleotidase: BT_4003.
  2',3'-Cyclic UMP <=> 3'-UMP. 2',3'-Cyclic UMP + H2O <=> 3'-UMP (R03538, EC 3.1.4.16). Catalysed by 2',3'-cyclic-nucleotide 2'-phosphodiesterase / 3'-nucleotidase: BT_1236.
  3'-UMP <=> Uridine. 3'-UMP + H2O <=> Uridine + Orthophosphate (R01877, EC 3.1.3.6). Catalysed by 2',3'-cyclic-nucleotide 2'-phosphodiesterase / 3'-nucleotidase: BT_1236; 5'/3'-nucleotidase: BT_4003.
  Carbamate <=> Carbamoyl phosphate. ATP + Carbamate <=> ADP + Carbamoyl phosphate (R01395, EC 6.3.5.5). Catalysed by carbamoyl-phosphate synthase large subunit: BT_0557, BT_3866; carbamoyl-phosphate synthase small subunit: BT_0556.
  D-Allose 6-phosphate <=> D-Allulose 6-phosphate (R09030, EC 5.3.1.6). Catalysed by ribose 5-phosphate isomerase B: BT_0346.
  L-Selenocysteine <=> L-Alanine + Hydrogen selenide. L-Selenocysteine + Reduced acceptor <=> Hydrogen selenide + L-Alanine + Acceptor (R03599, EC 4.4.1.16). Catalysed by cysteine desulfurase / selenocysteine lyase: BT_3409.
  Glutaminyl-tRNA <=> L-Glutamine. ATP + L-Glutamine + tRNA(Gln) <=> AMP + Diphosphate + Glutaminyl-tRNA (R03652, EC 6.1.1.18). Catalysed by glutaminyl-tRNA synthetase: BT_1325.
  2',3'-Cyclic CMP <=> 3'-CMP. 2',3'-Cyclic CMP + H2O <=> 3'-CMP (R03929, EC 3.1.4.16). Catalysed by 2',3'-cyclic-nucleotide 2'-phosphodiesterase / 3'-nucleotidase: BT_1236.
  3'-CMP <=> Cytidine. 3'-CMP + H2O <=> Cytidine + Orthophosphate (R02370, EC 3.1.3.6). Catalysed by 2',3'-cyclic-nucleotide 2'-phosphodiesterase / 3'-nucleotidase: BT_1236; 5'/3'-nucleotidase: BT_4003.
  2-Aminoethylphosphonate <=> Phosphonoacetaldehyde. 2-Aminoethylphosphonate + Pyruvate <=> Phosphonoacetaldehyde + L-Alanine (R04152, EC 2.6.1.37). Catalysed by 2-aminoethylphosphonate-pyruvate transaminase: BT_1718.
  Globoside <=> alpha-D-Galactosyl-(1->4)-beta-D-galactosyl-(1->4)-beta-D-glucosyl-(1<->1)-ceramide. alpha-D-Galactosyl-(1->4)-beta-D-galactosyl-(1->4)-beta-D-glucosyl-(1<->1)-ceramide + N-Acetyl-D-galactosamine <=> Globoside + H2O (R04184, EC 3.2.1.52). Catalysed by hexosaminidase: BT_0459, BT_0460, BT_0506, BT_1051, BT_1627, BT_2459, BT_3178, BT_3598, BT_3868, BT_4337, BT_4394, BT_4681.
  alpha-D-Galactosyl-(1->4)-beta-D-galactosyl-(1->4)-beta-D-glucosyl-(1<->1)-ceramide <=> Lactosylceramide. alpha-D-Galactosyl-(1->4)-beta-D-galactosyl-(1->4)-beta-D-glucosyl-(1<->1)-ceramide + H2O <=> D-Galactose + Lactosylceramide (R03618, EC 3.2.1.22). Catalysed by alpha-galactosidase: BT_2851, BT_3065, BT_3131, BT_3133, BT_3592.
  N-Acetyl-D-galactosaminyl-(N-acetylneuraminyl)-D-galactosyl-D-glucosylceramide <=> GM3. N-Acetyl-D-galactosaminyl-(N-acetylneuraminyl)-D-galactosyl-D-glucosylceramide + H2O <=> GM3 + N-Acetyl-D-galactosamine (R04586, EC 3.2.1.52). Catalysed by hexosaminidase: BT_0459, BT_0460, BT_0506, BT_1051, BT_1627, BT_2459, BT_3178, BT_3598, BT_3868, BT_4337, BT_4394, BT_4681.
  GM3 <=> Lactosylceramide. Lactosylceramide + N-Acetylneuraminate <=> GM3 + H2O (R03491, EC 3.2.1.18). Catalysed by sialidase-1: BT_0455.
  L-Selenocystathionine <=> Selenohomocysteine. L-Selenocystathionine + H2O <=> Selenohomocysteine + Ammonia + Pyruvate (R04941, EC 4.4.1.13). Catalysed by cysteine-S-conjugate beta-lyase: BT_1398, BT_4138.
  Selenohomocysteine <=> L-Selenomethionine. Selenohomocysteine + 5-Methyltetrahydropteroyltri-L-glutamate <=> L-Selenomethionine + Tetrahydropteroyltri-L-glutamate (R09365, EC 2.1.1.13). Catalysed by 5-methyltetrahydrofolate--homocysteine methyltransferase: BT_0180.
  L-Selenomethionine <=> Selenomethionyl-tRNA(Met). ATP + L-Selenomethionine + tRNA(Met) <=> AMP + Diphosphate + Selenomethionyl-tRNA(Met) (R04773, EC 6.1.1.10). Catalysed by methionyl-tRNA synthetase: BT_2933.
  GA2 <=> Lactosylceramide. GA2 + H2O <=> Lactosylceramide + N-Acetyl-D-galactosamine (R03492, EC 3.2.1.52). Catalysed by hexosaminidase: BT_0459, BT_0460, BT_0506, BT_1051, BT_1627, BT_2459, BT_3178, BT_3598, BT_3868, BT_4337, BT_4394, BT_4681.
  2',3'-Cyclic GMP <=> Guanosine 3'-phosphate. 2',3'-Cyclic GMP + H2O <=> Guanosine 3'-phosphate (R05135, EC 3.1.4.16). Catalysed by 2',3'-cyclic-nucleotide 2'-phosphodiesterase / 3'-nucleotidase: BT_1236.
  Guanosine 3'-phosphate <=> Guanosine. Guanosine 3'-phosphate + H2O <=> Guanosine + Orthophosphate (R02148, EC 3.1.3.6). Catalysed by 2',3'-cyclic-nucleotide 2'-phosphodiesterase / 3'-nucleotidase: BT_1236; 5'/3'-nucleotidase: BT_4003.
  L-Allothreonine <=> Glycine. L-Allothreonine <=> Glycine + Acetaldehyde (R06171, EC 4.1.2.48). Catalysed by threonine aldolase: BT_1815.
  (R)-Lipoate <=> Lipoyl-AMP. ATP + (R)-Lipoate <=> Diphosphate + Lipoyl-AMP (R07770, EC 6.3.1.20). Catalysed by lipoate---protein ligase: BT_0310.
  Linamarin <=> Acetone cyanohydrin. Linamarin + H2O <=> Acetone cyanohydrin + beta-D-Glucose (R10040, EC 3.2.1.21). Catalysed by beta-glucosidase: BT_1778, BT_1780, BT_1872, BT_2854, BT_3009, BT_3300, BT_3314, BT_3567, BT_4714.
  Propan-2-ol <=> Acetone. Propan-2-ol + NAD+ <=> Acetone + NADH + H+ (R10703, EC 1.1.1.-). Catalysed by alcohol dehydrogenase: BT_4512.
  L-Allothreonine <=> L-2-Amino-3-oxobutanoic acid. L-Allothreonine + NADP+ <=> L-2-Amino-3-oxobutanoic acid + NADPH + H+ (R10851, EC 1.1.1.381). Catalysed by 3-hydroxy acid dehydrogenase / malonic semialdehyde reductase: BT_0409.
  (S)-2-Aminobutanoate <=> 2-Oxobutanoate. (S)-2-Aminobutanoate + 2-Oxoglutarate <=> 2-Oxobutanoate + L-Glutamate (R10991, EC 2.6.1.42). Catalysed by branched-chain amino acid aminotransferase: BT_3892.
  (R)-Lipoate <=> Enzyme N6-(lipoyl)lysine. ATP + (R)-Lipoate + [Lipoyl-carrier protein]-L-lysine <=> Protein N6-(lipoyl)lysine + AMP + Diphosphate (R11143, EC 6.3.1.20). Catalysed by lipoate---protein ligase: BT_0310.
  Dextran <=> Isomaltose (R11309, EC 3.2.1.11). Catalysed by dextranase: BT_3087.
  H. pylori KDO2-lipid IVA <=> Stearoyl-KDO2-lipid IVA. Octadecanoyl-[acyl-carrier protein] + H. pylori KDO2-lipid IVA <=> Stearoyl-KDO2-lipid IVA + Acyl-carrier protein (R12193, EC 2.3.1.-). Catalysed by Kdo2-lipid IVA lauroyltransferase/acyltransferase: BT_2152.
  (R)-Lipoate <=> Lipoylprotein. ATP + (R)-Lipoate + Glycine cleavage system H <=> Lipoylprotein + AMP + Diphosphate (R12433, EC 6.3.1.20). Catalysed by lipoate---protein ligase: BT_0310.
  Dihydrolipoate <=> Dihydrolipoyl-AMP. ATP + Dihydrolipoate <=> Dihydrolipoyl-AMP + Diphosphate (R12434). Catalysed by lipoate---protein ligase: BT_0310.
  Daidzin <=> Daidzein. Daidzin + H2O <=> Daidzein + beta-D-Glucose (R13051, EC 3.2.1.21). Catalysed by beta-glucosidase: BT_1778, BT_1780, BT_1872, BT_2854, BT_3009, BT_3300, BT_3314, BT_3567, BT_4714.
  Acyl-[acyl-carrier protein] + Malonyl-[acyl-carrier protein] <=> 3-Oxoacyl-[acyl-carrier protein] + CO2 + Acyl-carrier protein (R02768, EC 2.3.1.179). Catalysed by 3-oxoacyl-[acyl-carrier-protein] synthase II: BT_3358.

## Other genes on the map
  BT_0714: ATP synthase A subunit [K02108]
  BT_0716: ATP synthase B subunit [K02109]
  BT_0715: ATP synthase C subunit [K02110]
  BT_0718: ATP synthase alpha chain [K02111; EC 7.1.2.2, 7.2.2.1]
  BT_0711: ATP synthase beta chain [K02112; EC 7.1.2.2, 7.2.2.1]
  BT_0717: ATP synthase delta chain [K02113]
  BT_0712: ATP synthase epsilon chain [K02114]
  BT_0719: ATP synthase gamma chain [K02115]
  BT_1299: V-type ATP synthase subunit A [K02117; EC 7.1.2.2, 7.2.2.1]
  BT_1298: V-type ATP synthase subunit B [K02118]
  BT_1297: V-type ATP synthase subunit D [K02120]
  BT_1301: ATP synthase subunit E [K02121]
  BT_1296: V-type ATP synthase subunit I [K02123]
  BT_1295: V-type sodium ATP synthase subunit K [K02124]
  BT_0258: glucosamine-6-phosphate isomerase [K02564; EC 3.5.99.6]
  BT_3587: glucosamine-6-phosphate isomerase [K02564; EC 3.5.99.6]
  BT_4127: glucosamine-6-phosphate isomerase [K02564; EC 3.5.99.6]
  BT_0943: penicillin-binding protein 2B (PBP-2B) [K03587; EC 3.4.16.4]
  BT_3453: penicillin-binding protein [K03587; EC 3.4.16.4]
  BT_1195: monofunctional biosynthetic peptidoglycan transglycosylase [K03814; EC 2.4.99.28]
  BT_1537: putative NADH dehydrogenase [K03885; EC 1.6.5.9]
  BT_0743: penicillin-binding protein 1A (PBP-1a) [K05366; EC 2.4.99.28, 3.4.16.4]
  BT_0162: penicillin-binding protein 1C (PBP-1c) [K05367; EC 2.4.99.28]
  BT_3816: penicillin-binding protein 2 (PBP-2) [K05515; EC 3.4.16.4]
  BT_0515: terminal quinol oxidase, subunit, putative (doxD-like) [K05908; EC 1.8.5.2]
  BT_3187: penicillin-binding protein, D-alanyl-D-alanine carboxypeptidase [K07259; EC 3.4.16.4, 3.4.21.-]
  BT_3075: NAD-dependent epimerase/dehydratase family protein [K28561; EC 1.-.-.-]
  BT_1276: Rhamnose mutarotase [K29028; EC 5.1.3.29]
  BT_3666: conserved hypothetical protein [K29028; EC 5.1.3.29]

## Modules complete in this genome
  Lysine biosynthesis, DAP dehydrogenase pathway, aspartate => lysine (M00526)
  Lysine biosynthesis, DAP aminotransferase pathway, aspartate => lysine (M00527)
  Valine/isoleucine biosynthesis, pyruvate => valine / 2-oxobutanoate => isoleucine (M00019)
  Serine biosynthesis, glycerate-3P => serine (M00020)
  Cysteine biosynthesis, serine => cysteine (M00021)
  Tryptophan biosynthesis, chorismate => tryptophan (M00023)
  Riboflavin biosynthesis, plants and bacteria, GTP => riboflavin/FMN/FAD (M00125)
  Tetrahydrofolate biosynthesis, GTP => THF (M00126)
  Histidine biosynthesis, PRPP => histidine (M00026)
  Adenine ribonucleotide biosynthesis, IMP => ADP,ATP (M00049)
  Guanine ribonucleotide biosynthesis, IMP => GDP,GTP (M00050)
  De novo pyrimidine biosynthesis, glutamine (+ PRPP) => UMP (M00051)
  Pyrimidine ribonucleotide biosynthesis, UMP => UDP/UTP,CDP/CTP (M00052)
  beta-Oxidation, acyl-CoA synthesis (M00086)
  CMP-KDO biosynthesis, ribulose-5P => CMP-KDO (M00063)
  C1-unit interconversion, prokaryotes (M00140)
  Histidine degradation, histidine => N-formiminoglutamate => glutamate (M00045)
  Citrate cycle, first carbon oxidation, oxaloacetate => 2-oxoglutarate (M00010)
  Citrate cycle, second carbon oxidation, 2-oxoglutarate => oxaloacetate (M00011)
  Glycolysis, core module involving three-carbon compounds (M00002)
  Gluconeogenesis, oxaloacetate => fructose-6P (M00003)
  Pentose phosphate pathway (Pentose phosphate cycle) (M00004)
  PRPP biosynthesis, ribose-5P => PRPP (M00005)
  Pentose phosphate pathway, oxidative phase, glucose-6P => ribulose-5P (M00006)
  Glycolysis (Embden-Meyerhof pathway), glucose => pyruvate (M00001)
  NAD biosynthesis, aspartate => quinolinate => NAD (M00115)
  Pantothenate biosynthesis, valine/L-aspartate => pantothenate (M00119)
  Pentose phosphate pathway, non-oxidative phase, fructose-6P => ribose-5P (M00007)
  Citrate cycle (TCA cycle, Krebs cycle) (M00009)
  Proline biosynthesis, glutamate => proline (M00015)
  Coenzyme A biosynthesis, pantothenate => CoA (M00120)
  Biotin biosynthesis, pimeloyl-ACP/CoA => biotin (M00123)
  Isoleucine biosynthesis, pyruvate => 2-oxobutanoate (M00535)
  Glycine cleavage system (M00621)
  Galacturonate degradation, bacteria, galacturonate => pyruvate + glyceraldehyde-3P (M00631)
  F-type ATPase, prokaryotes and chloroplasts (M00157)
  Phosphate acetyltransferase-acetate kinase pathway, acetyl-CoA => acetate (M00579)
  Leucine biosynthesis, 2-oxoisovalerate => 2-oxoisocaproate (M00432)
  Fatty acid biosynthesis, elongation (M00083)
  Pyruvate oxidation, pyruvate => acetyl-CoA (M00307)
  Phosphatidylethanolamine (PE) biosynthesis, PA => PS => PE (M00093)
  CAM (Crassulacean acid metabolism), light (M00169)
  Glycogen degradation, glycogen => glucose-6P (M00855)
  dTDP-L-Rha biosynthesis, Glc-1P => dTDP-L-Rha (M00793)
  Lipoic acid biosynthesis, plants and bacteria, octanoyl-ACP => dihydrolipoyl-E2/H (M00881)
  UDP-L-FucNAc biosynthesis, UDP-GlcNAc => UDP-L-FucNAc (M00923)
  Proline degradation, proline => glutamate (M00970)
  CMP-KDN biosynthesis, Man-6P => CMP-KDN (M00954)
  GDP-L-Fuc biosynthesis, GDP-Man => GDP-L-Fuc (M01016)
  GDP-DDmanHep biosynthesis, sedoheptulose-7P => GDP-DDmanHep (M01028)
  PreQ1 biosynthesis, GTP => 7-Aminomethyl-7-deazaguanine (M00988)
  UDP-GlcA/GalA biosynthesis, UDP-Glc => UDP-GlcA => UDP-GalA (M00999)
  UDP-ManNAcA biosynthesis, UDP-GlcNAc => UDP-ManNAcA (M01014)
  GDP-Man biosynthesis, Man => GDP-Man (M01015)
  GDP-L-Fuc biosynthesis, L-Fuc => GDP-L-Fuc (M01001)
  GDP-Man biosynthesis, Fru-6P => GDP-Man (M01000)

## Related pathways
  Glycolysis / Gluconeogenesis; Citrate cycle (TCA cycle); Pentose phosphate pathway; Pentose and glucuronate interconversions; Fructose and mannose metabolism; Galactose metabolism; Ascorbate and aldarate metabolism; Fatty acid biosynthesis; Ubiquinone and other terpenoid-quinone biosynthesis; Oxidative phosphorylation; Arginine biosynthesis; Purine metabolism; Pyrimidine metabolism; Alanine, aspartate and glutamate metabolism; Glycine, serine and threonine metabolism; Monobactam biosynthesis; Cysteine and methionine metabolism; Valine, leucine and isoleucine degradation; Valine, leucine and isoleucine biosynthesis; Lysine biosynthesis; Lysine degradation; Arginine and proline metabolism; Carbapenem biosynthesis; Histidine metabolism; Tyrosine metabolism; Phenylalanine metabolism; Benzoate degradation; Tryptophan metabolism; Phenylalanine, tyrosine and tryptophan biosynthesis; Novobiocin biosynthesis; beta-Alanine metabolism; Taurine and hypotaurine metabolism; Phosphonate and phosphinate metabolism; Selenocompound metabolism; Cyanoamino acid metabolism; D-Amino acid metabolism; Glutathione metabolism; Starch and sucrose metabolism; Other glycan degradation; Amino sugar and nucleotide sugar metabolism; Streptomycin biosynthesis; Polyketide sugar unit biosynthesis; Neomycin, kanamycin and gentamicin biosynthesis; Acarbose and validamycin biosynthesis; Lipopolysaccharide biosynthesis; Biosynthesis of various nucleotide sugars; Exopolysaccharide biosynthesis; Peptidoglycan biosynthesis; Teichoic acid biosynthesis; Glycerolipid metabolism; Inositol phosphate metabolism; Glycerophospholipid metabolism; Sphingolipid metabolism; Pyruvate metabolism; Glyoxylate and dicarboxylate metabolism; Propanoate metabolism; Butanoate metabolism; C5-Branched dibasic acid metabolism; One carbon pool by folate; Methane metabolism; Carbon fixation by Calvin cycle; Other carbon fixation pathways; Thiamine metabolism; Riboflavin metabolism; Vitamin B6 metabolism; Nicotinate and nicotinamide metabolism; Pantothenate and CoA biosynthesis; Biotin metabolism; Lipoic acid metabolism; Folate biosynthesis; Porphyrin metabolism; Terpenoid backbone biosynthesis; Nitrogen metabolism; Sulfur metabolism; Degradation of flavonoids; Biosynthesis of various antibiotics; Biosynthesis of various plant secondary metabolites
